1419876.0 (lanl/friendlyNets): Naphthalene degradation
Organism: Blastomonas sp. CACIA14H2
3 reactions and 1 gene.
The model file names no subsystems; reactions are grouped by the subsystem or pathway that their identifiers have in BiGG, VMH, KEGG or MetaCyc, so a group may be only a fragment of its pathway.

1. salicylate,NADH:oxygen oxidoreductase (1-hydroxylating,decarboxylating), EC 1.14.13.1
   3-Methylsalicylate + NADH + O2 + 2 H+ -> 3-Methylcatechol + H2O + NAD + CO2  (cytosol)
   Genes: ESZ87805.1

2. salicylate,NADH:oxygen oxidoreductase (1-hydroxylating,decarboxylating), EC 1.14.13.1
   m-Cresotic acid + NADH + O2 + 2 H+ -> 4-Methylcatechol + H2O + NAD + CO2  (cytosol)
   Genes: ESZ87805.1

3. salicylate,NADH:oxygen oxidoreductase (1-hydroxylating,decarboxylating), EC 1.14.13.1
   4-Hydroxymethylsalicylate + NADH + O2 + 2 H+ -> 4-Hydroxymethylcatechol + H2O + NAD + CO2  (cytosol)
   Genes: ESZ87805.1